Lysine degradation in Staphylococcus aureus (strain Mu50 / ATCC 700699)
Subsystem of Path2Models BMID000000141501, a genome-scale metabolic model of Staphylococcus aureus (strain Mu50 / ATCC 700699). It holds 8 reactions and 11 genes.
The model assigns no subsystems; reactions are grouped by the KEGG pathway of their KEGG reaction, so a group may be only a fragment of its pathway. Arrows are two-way because the pipeline did not curate directions.

1. Acetyl-CoA:acetyl-CoA C-acetyltransferase (MNXR341_i), EC 2.3.1.16, 2.3.1.9
   CoA + acetoacetyl-CoA(4-) <=> 2 acetyl-CoA(4-)  (intracellular)
   Genes: SAV0354 or SAV0576

2. D-Lysine:2-oxocarboxylate aminotransferase (MNXR15177_i), EC 2.6.1.21
   a 2-oxocarboxylate + D-lysinium(1+) <=> a D-amino acid + 6-amino-2-oxohexanoic acid zwitterion  (intracellular)
   Genes: SAV1750

3. R04313 (MNXR59624_i), EC 3.4.-.-
   2 H2O + Protein N6,N6,N6-trimethyl-L-lysine <=> N(6),N(6),N(6)-trimethyl-L-lysine + 2 protein polypeptide chain  (intracellular)
   Genes: SAV1529

4. 2-Oxoadipate:lipoamde 2-oxidoreductase(decarboxylating and acceptor-succinylating) (MNXR48472_i), EC 1.2.4.2
   2 H(+) + 2-oxoadipate(2-) + Enzyme N6-(lipoyl)lysine <=> CO(2) + [Dihydrolipoyllysine-residue succinyltransferase] S-glutaryldihydrolipoyllysine  (intracellular)
   Genes: SAV1413

5. Glutaryl-CoA:dihydrolipoamide S-succinyltransferase (MNXR15077_i), EC 2.3.1.61
   dihydrolipoylprotein + glutaryl-CoA(5-) <=> CoA + [Dihydrolipoyllysine-residue succinyltransferase] S-glutaryldihydrolipoyllysine  (intracellular)
   Genes: SAV1412

6. Glutaryl-CoA:(acceptor) 2,3-oxidoreductase (decarboxylating) (MNXR58248_i), EC 1.3.8.6, 1.3.99.7
   CO(2) + crotonoyl-CoA(4-) + a reduced electron-transfer flavoprotein <=> Electron-transferring flavoprotein + glutaryl-CoA(5-)  (intracellular)
   Genes: SAV0233

7. (S)-3-Hydroxybutanoyl-CoA:NAD+ oxidoreductase (MNXR2899_i), EC 1.1.1.157, 1.1.1.211, 1.1.1.35
   H(+) + NADH(2-) + acetoacetyl-CoA(4-) <=> (S)-3-hydroxybutanoyl-CoA(4-) + NAD(+)  (intracellular)
   Genes: SAV0232

8. 4-Trimethylammoniobutanal:NAD+ 1-oxidoreductase (MNXR6959_i), EC 1.2.1.3, 1.2.1.47
   H2O + NAD(+) + 4-trimethylammoniobutanal <=> 2 H(+) + NADH(2-) + 4-(trimethylammonio)butanoate  (intracellular)
   Genes: SAV0167 or SAV1920 or SAV2122

Genes: SAV0232, SAV0354, SAV0576, SAV1750, SAV1529, SAV1413, SAV0233, SAV0167, SAV1920, SAV2122, SAV1412